Amino sugar and nucleotide sugar metabolism in Acidithiobacillus ferrooxidans ATCC 23270
Subsystem of KBase model GCF_000021485.1, a genome-scale metabolic model of Acidithiobacillus ferrooxidans ATCC 23270. It holds 6 reactions and 5 genes.
The model file names no subsystems; reactions are grouped by the subsystem or pathway that their identifiers have in BiGG, VMH, KEGG or MetaCyc, so a group may be only a fragment of its pathway.

- NADP + UDP-MurNAc <=> NADPH + H+ + UDP-N-acetylglucosamine enolpyruvate in the cytosol. UDP-N-acetylmuramate:NADP+ oxidoreductase (EC 1.1.1.158, 1.3.1.98), encoded by murB [AFE_RS00960]. KEGG R03192.
- UDP-N-acetylglucosamine + Phosphoenolpyruvate <=> Phosphate + UDP-N-acetylglucosamine enolpyruvate in the cytosol. Phosphoenolpyruvate:UDP-N-acetyl-D-glucosamine 1-carboxyvinyl-transferase (EC 2.5.1.7), encoded by murA [AFE_RS13935]. KEGG R00660.
- Acetyl-CoA + D-Glucosamine1-phosphate => CoA + H+ + N-Acetyl-D-glucosamine1-phosphate in the cytosol. Acetyl-CoA:D-glucosamine-1-phosphate N-acetyltransferase (EC 2.3.1.157), encoded by glmU [AFE_RS14670]. KEGG R05332.
- UTP + N-Acetyl-D-glucosamine1-phosphate <=> PPi + UDP-N-acetylglucosamine in the cytosol. UTP:N-acetyl-alpha-D-glucosamine-1-phosphate uridylyltransferase (EC 2.7.7.23), encoded by glmU [AFE_RS14670]. KEGG R00416.
- UDP-N-acetylglucosamine <=> UDP-N-acetyl-D-galactosamine in the cytosol. UDP-N-acetyl-D-glucosamine 4-epimerase (EC 5.1.3.2, 5.1.3.7), encoded by galE [AFE_RS06300]. KEGG R00418.
- D-Glucosamine1-phosphate <=> D-Glucosamine phosphate in the cytosol. D-Glucosamine 1-phosphate 1,6-phosphomutase (EC 5.4.2.10), encoded by glmM [AFE_RS12085]. KEGG R02060.